One subsystem of EMBL GEMs Prevotella intermedia ATCC 25611 DSM 20706, a genome-scale metabolic model of Prevotella intermedia ATCC 25611 DSM 20706: 4 reactions and 4 genes.
The model file names no subsystems; reactions are grouped by the subsystem or pathway that their identifiers have in BiGG, VMH, KEGG or MetaCyc, so a group may be only a fragment of its pathway.

1. DCMP deaminase, EC 3.5.4.12
   DCMP + H+ + H2O <=> DUMP + Ammonium  (cytosol)
   Genes: BWX39_RS06860

2. ITP:cytidine 5'-phosphotransferase, EC 2.7.1.48
   Cytidine + ITP => CMP + H+ + IDP  (cytosol)
   Genes: udk

3. Nucleoside-triphosphatase (UTP), EC 3.6.1.5
   H2O + UTP => H+ + Phosphate + UDP  (cytosol)
   Genes: BWX39_RS01295

4. Uridine kinase (ITP:Uridine), EC 2.7.1.48
   ITP + Uridine => H+ + IDP + UMP  (cytosol)
   Genes: BWX39_RS00865 or udk

Subsystem: Pyrimidine metabolism